# Fatty acid metabolism - Psychrobacter urativorans
KEGG pathway pur01212
Organism: Psychrobacter urativorans (Prokaryotes > Bacteria > other Gammaproteobacteria > Psychrobacter)
Derived from the reference map by orthology, which does not show that the pathway is active here.
Class: Pathway map

## Fatty acid biosynthesis, elongation (module M00083, complete in this genome)
1) Acetyl-[acyl-carrier protein] + Malonyl-[acyl-carrier protein] => Acetoacetyl-[acp]. Acetyl-[acyl-carrier protein] + Malonyl-[acyl-carrier protein] <=> Acetoacetyl-[acp] + CO2 + Acyl-carrier protein (R04355, EC 2.3.1.179, 2.3.1.41). Catalysed by 3-oxoacyl-[acyl-carrier-protein] synthase I: AOC03_05015; 3-oxoacyl-[acyl-carrier-protein] synthase II: AOC03_05395.
2) Acetoacetyl-[acp] => (3R)-3-Hydroxybutanoyl-[acyl-carrier protein]. (3R)-3-Hydroxybutanoyl-[acyl-carrier protein] + NADP+ <=> Acetoacetyl-[acp] + NADPH + H+ (R04533, EC 1.1.1.100). Catalysed by 3-oxoacyl-[acyl-carrier protein] reductase: fabG (AOC03_03670), AOC03_04885, fabG (AOC03_11270), AOC03_12345.
3) (3R)-3-Hydroxybutanoyl-[acyl-carrier protein] => But-2-enoyl-[acyl-carrier protein]. (3R)-3-Hydroxybutanoyl-[acyl-carrier protein] <=> But-2-enoyl-[acyl-carrier protein] + H2O (R04428, EC 4.2.1.59). Catalysed by 3-hydroxyacyl-[acyl-carrier-protein] dehydratase: AOC03_10675.
4) But-2-enoyl-[acyl-carrier protein] => Butyryl-[acp]. Butyryl-[acp] + NAD+ <=> But-2-enoyl-[acyl-carrier protein] + NADH + H+ (R04429, EC 1.3.1.9). Catalysed by enoyl-[acyl-carrier protein] reductase I: AOC03_00445. Alternatively: Butyryl-[acp] + NADP+ <=> But-2-enoyl-[acyl-carrier protein] + NADPH + H+ (R04430, EC 1.3.1.10). Catalysed by enoyl-[acyl-carrier protein] reductase I: AOC03_00445.
5) Butyryl-[acp] + Malonyl-[acyl-carrier protein] => 3-Oxohexanoyl-[acp]. Butyryl-[acp] + Malonyl-[acyl-carrier protein] <=> 3-Oxohexanoyl-[acp] + CO2 + Acyl-carrier protein (R04952, EC 2.3.1.179, 2.3.1.41). Catalysed by 3-oxoacyl-[acyl-carrier-protein] synthase I: AOC03_05015; 3-oxoacyl-[acyl-carrier-protein] synthase II: AOC03_05395.
6) 3-Oxohexanoyl-[acp] => (3R)-3-Hydroxyhexanoyl-[acyl-carrier protein]. (3R)-3-Hydroxyhexanoyl-[acyl-carrier protein] + NADP+ <=> 3-Oxohexanoyl-[acp] + NADPH + H+ (R04953, EC 1.1.1.100). Catalysed by 3-oxoacyl-[acyl-carrier protein] reductase: fabG, AOC03_04885, AOC03_12345.
7) (3R)-3-Hydroxyhexanoyl-[acyl-carrier protein] => trans-Hex-2-enoyl-[acp]. (3R)-3-Hydroxyhexanoyl-[acyl-carrier protein] <=> trans-Hex-2-enoyl-[acp] + H2O (R04954, EC 4.2.1.59). Catalysed by 3-hydroxyacyl-[acyl-carrier-protein] dehydratase: AOC03_10675.
8) trans-Hex-2-enoyl-[acp] => Hexanoyl-[acp]. Hexanoyl-[acp] + NAD+ <=> trans-Hex-2-enoyl-[acp] + NADH + H+ (R04955, EC 1.3.1.9). Catalysed by enoyl-[acyl-carrier protein] reductase I: AOC03_00445. Alternatively: Hexanoyl-[acp] + NADP+ <=> trans-Hex-2-enoyl-[acp] + NADPH + H+ (R04956, EC 1.3.1.10). Catalysed by enoyl-[acyl-carrier protein] reductase I: AOC03_00445.
9) Hexanoyl-[acp] + Malonyl-[acyl-carrier protein] => 3-Oxooctanoyl-[acp]. Hexanoyl-[acp] + Malonyl-[acyl-carrier protein] <=> 3-Oxooctanoyl-[acp] + CO2 + Acyl-carrier protein (R04957, EC 2.3.1.179, 2.3.1.41). Catalysed by 3-oxoacyl-[acyl-carrier-protein] synthase I: AOC03_05015; 3-oxoacyl-[acyl-carrier-protein] synthase II: AOC03_05395.
10) 3-Oxooctanoyl-[acp] => (3R)-3-Hydroxyoctanoyl-[acyl-carrier protein]. (3R)-3-Hydroxyoctanoyl-[acyl-carrier protein] + NADP+ <=> 3-Oxooctanoyl-[acp] + NADPH + H+ (R04536, EC 1.1.1.100). Catalysed by 3-oxoacyl-[acyl-carrier protein] reductase: fabG, AOC03_04885, AOC03_12345.
11) (3R)-3-Hydroxyoctanoyl-[acyl-carrier protein] => trans-Oct-2-enoyl-[acp]. (3R)-3-Hydroxyoctanoyl-[acyl-carrier protein] <=> trans-Oct-2-enoyl-[acp] + H2O (R04537, EC 4.2.1.59). Catalysed by 3-hydroxyacyl-[acyl-carrier-protein] dehydratase: AOC03_10675.
12) trans-Oct-2-enoyl-[acp] => Octanoyl-[acp]. Octanoyl-[acp] + NAD+ <=> trans-Oct-2-enoyl-[acp] + NADH + H+ (R04958, EC 1.3.1.9). Catalysed by enoyl-[acyl-carrier protein] reductase I: AOC03_00445. Alternatively: Octanoyl-[acp] + NADP+ <=> trans-Oct-2-enoyl-[acp] + NADPH + H+ (R04959, EC 1.3.1.10). Catalysed by enoyl-[acyl-carrier protein] reductase I: AOC03_00445.
13) Octanoyl-[acp] + Malonyl-[acyl-carrier protein] => 3-Oxodecanoyl-[acp]. Octanoyl-[acp] + Malonyl-[acyl-carrier protein] <=> 3-Oxodecanoyl-[acp] + CO2 + Acyl-carrier protein (R04960, EC 2.3.1.179, 2.3.1.41). Catalysed by 3-oxoacyl-[acyl-carrier-protein] synthase I: AOC03_05015; 3-oxoacyl-[acyl-carrier-protein] synthase II: AOC03_05395.
14) 3-Oxodecanoyl-[acp] => (3R)-3-Hydroxydecanoyl-[acyl-carrier protein]. (3R)-3-Hydroxydecanoyl-[acyl-carrier protein] + NADP+ <=> 3-Oxodecanoyl-[acp] + NADPH (R04534, EC 1.1.1.100). Catalysed by 3-oxoacyl-[acyl-carrier protein] reductase: fabG, AOC03_04885, AOC03_12345.
15) (3R)-3-Hydroxydecanoyl-[acyl-carrier protein] => trans-Dec-2-enoyl-[acp]. (3R)-3-Hydroxydecanoyl-[acyl-carrier protein] <=> trans-Dec-2-enoyl-[acp] + H2O (R04535, EC 4.2.1.59). Catalysed by 3-hydroxyacyl-[acyl-carrier-protein] dehydratase: AOC03_10675.
16) trans-Dec-2-enoyl-[acp] => Decanoyl-[acp]. Decanoyl-[acp] + NAD+ <=> trans-Dec-2-enoyl-[acp] + NADH + H+ (R04961, EC 1.3.1.9). Catalysed by enoyl-[acyl-carrier protein] reductase I: AOC03_00445. Alternatively: Decanoyl-[acp] + NADP+ <=> trans-Dec-2-enoyl-[acp] + NADPH + H+ (R04962, EC 1.3.1.10). Catalysed by enoyl-[acyl-carrier protein] reductase I: AOC03_00445.
17) Decanoyl-[acp] + Malonyl-[acyl-carrier protein] => 3-Oxododecanoyl-[acp]. Decanoyl-[acp] + Malonyl-[acyl-carrier protein] <=> 3-Oxododecanoyl-[acp] + CO2 + Acyl-carrier protein (R04963, EC 2.3.1.179, 2.3.1.41). Catalysed by 3-oxoacyl-[acyl-carrier-protein] synthase I: AOC03_05015; 3-oxoacyl-[acyl-carrier-protein] synthase II: AOC03_05395.
18) 3-Oxododecanoyl-[acp] => (3R)-3-Hydroxydodecanoyl-[acyl-carrier protein]. (3R)-3-Hydroxydodecanoyl-[acyl-carrier protein] + NADP+ <=> 3-Oxododecanoyl-[acp] + NADPH + H+ (R04964, EC 1.1.1.100). Catalysed by 3-oxoacyl-[acyl-carrier protein] reductase: fabG, AOC03_04885, AOC03_12345.
19) (3R)-3-Hydroxydodecanoyl-[acyl-carrier protein] => trans-Dodec-2-enoyl-[acp]. (3R)-3-Hydroxydodecanoyl-[acyl-carrier protein] <=> trans-Dodec-2-enoyl-[acp] + H2O (R04965, EC 4.2.1.59). Catalysed by 3-hydroxyacyl-[acyl-carrier-protein] dehydratase: AOC03_10675.
20) trans-Dodec-2-enoyl-[acp] => Dodecanoyl-[acyl-carrier protein]. Dodecanoyl-[acyl-carrier protein] + NAD+ <=> trans-Dodec-2-enoyl-[acp] + NADH + H+ (R04724, EC 1.3.1.9). Catalysed by enoyl-[acyl-carrier protein] reductase I: AOC03_00445. Alternatively: Dodecanoyl-[acyl-carrier protein] + NADP+ <=> trans-Dodec-2-enoyl-[acp] + NADPH + H+ (R04725, EC 1.3.1.10). Catalysed by enoyl-[acyl-carrier protein] reductase I: AOC03_00445.
21) Dodecanoyl-[acyl-carrier protein] + Malonyl-[acyl-carrier protein] => 3-Oxotetradecanoyl-[acp]. Dodecanoyl-[acyl-carrier protein] + Malonyl-[acyl-carrier protein] <=> 3-Oxotetradecanoyl-[acp] + CO2 + Acyl-carrier protein (R04726, EC 2.3.1.179, 2.3.1.41). Catalysed by 3-oxoacyl-[acyl-carrier-protein] synthase I: AOC03_05015; 3-oxoacyl-[acyl-carrier-protein] synthase II: AOC03_05395.
22) 3-Oxotetradecanoyl-[acp] => (3R)-3-Hydroxytetradecanoyl-[acyl-carrier protein]. (3R)-3-Hydroxytetradecanoyl-[acyl-carrier protein] + NADP+ <=> 3-Oxotetradecanoyl-[acp] + NADPH + H+ (R04566, EC 1.1.1.100). Catalysed by 3-oxoacyl-[acyl-carrier protein] reductase: fabG, AOC03_04885, AOC03_12345.
23) (3R)-3-Hydroxytetradecanoyl-[acyl-carrier protein] => trans-Tetradec-2-enoyl-[acp]. (3R)-3-Hydroxytetradecanoyl-[acyl-carrier protein] <=> trans-Tetradec-2-enoyl-[acp] + H2O (R04568, EC 4.2.1.59). Catalysed by 3-hydroxyacyl-[acyl-carrier-protein] dehydratase: AOC03_10675.
24) trans-Tetradec-2-enoyl-[acp] => Tetradecanoyl-[acp]. Tetradecanoyl-[acp] + NAD+ <=> trans-Tetradec-2-enoyl-[acp] + NADH + H+ (R04966, EC 1.3.1.9). Catalysed by enoyl-[acyl-carrier protein] reductase I: AOC03_00445. Alternatively: Tetradecanoyl-[acp] + NADP+ <=> trans-Tetradec-2-enoyl-[acp] + NADPH + H+ (R04967, EC 1.3.1.10). Catalysed by enoyl-[acyl-carrier protein] reductase I: AOC03_00445.
25) Tetradecanoyl-[acp] + Malonyl-[acyl-carrier protein] => 3-Oxohexadecanoyl-[acp]. Tetradecanoyl-[acp] + Malonyl-[acyl-carrier protein] <=> 3-Oxohexadecanoyl-[acp] + CO2 + Acyl-carrier protein (R04968, EC 2.3.1.179, 2.3.1.41). Catalysed by 3-oxoacyl-[acyl-carrier-protein] synthase I: AOC03_05015; 3-oxoacyl-[acyl-carrier-protein] synthase II: AOC03_05395.
26) 3-Oxohexadecanoyl-[acp] => (3R)-3-Hydroxypalmitoyl-[acyl-carrier protein]. (3R)-3-Hydroxypalmitoyl-[acyl-carrier protein] + NADP+ <=> 3-Oxohexadecanoyl-[acp] + NADPH + H+ (R04543, EC 1.1.1.100). Catalysed by 3-oxoacyl-[acyl-carrier protein] reductase: fabG, AOC03_04885, AOC03_12345.
27) (3R)-3-Hydroxypalmitoyl-[acyl-carrier protein] => trans-Hexadec-2-enoyl-[acp]. (3R)-3-Hydroxypalmitoyl-[acyl-carrier protein] <=> trans-Hexadec-2-enoyl-[acp] + H2O (R04544, EC 4.2.1.59). Catalysed by 3-hydroxyacyl-[acyl-carrier-protein] dehydratase: AOC03_10675.
28) trans-Hexadec-2-enoyl-[acp] => Hexadecanoyl-[acp]. Hexadecanoyl-[acp] + NAD+ <=> trans-Hexadec-2-enoyl-[acp] + NADH + H+ (R04969, EC 1.3.1.9). Catalysed by enoyl-[acyl-carrier protein] reductase I: AOC03_00445. Alternatively: Hexadecanoyl-[acp] + NADP+ <=> trans-Hexadec-2-enoyl-[acp] + NADPH + H+ (R04970, EC 1.3.1.10). Catalysed by enoyl-[acyl-carrier protein] reductase I: AOC03_00445.

## beta-Oxidation (module M00087, complete in this genome)
1) Palmitoyl-CoA => trans-Hexadec-2-enoyl-CoA. Palmitoyl-CoA + FAD <=> trans-Hexadec-2-enoyl-CoA + FADH2 (R01279, EC 1.3.99.-). Catalysed by acyl-CoA dehydrogenase: AOC03_04690.
2) trans-Hexadec-2-enoyl-CoA <=> (S)-3-Hydroxyhexadecanoyl-CoA. (S)-3-Hydroxyhexadecanoyl-CoA <=> trans-Hexadec-2-enoyl-CoA + H2O (R04738, EC 4.2.1.17). Catalysed by 3-hydroxyacyl-CoA dehydrogenase / enoyl-CoA hydratase / 3-hydroxybutyryl-CoA epimerase / enoyl-CoA isomerase: fadB (AOC03_05160).
3) (S)-3-Hydroxyhexadecanoyl-CoA <=> 3-Oxopalmitoyl-CoA. (S)-3-Hydroxyhexadecanoyl-CoA + NAD+ <=> 3-Oxopalmitoyl-CoA + NADH + H+ (R04737, EC 1.1.1.35). Catalysed by 3-hydroxyacyl-CoA dehydrogenase / enoyl-CoA hydratase / 3-hydroxybutyryl-CoA epimerase / enoyl-CoA isomerase: fadB.
4) 3-Oxopalmitoyl-CoA <=> Tetradecanoyl-CoA + Acetyl-CoA. Tetradecanoyl-CoA + Acetyl-CoA <=> CoA + 3-Oxopalmitoyl-CoA (R03991, EC 2.3.1.16). Catalysed by acetyl-CoA acyltransferase: fadA (AOC03_05155).
5) Tetradecanoyl-CoA => trans-Tetradec-2-enoyl-CoA. Tetradecanoyl-CoA + FAD <=> trans-Tetradec-2-enoyl-CoA + FADH2 (R03990, EC 1.3.99.-). Catalysed by acyl-CoA dehydrogenase: AOC03_04690.
6) trans-Tetradec-2-enoyl-CoA <=> (S)-3-Hydroxytetradecanoyl-CoA. (S)-3-Hydroxytetradecanoyl-CoA <=> trans-Tetradec-2-enoyl-CoA + H2O (R04740, EC 4.2.1.17). Catalysed by 3-hydroxyacyl-CoA dehydrogenase / enoyl-CoA hydratase / 3-hydroxybutyryl-CoA epimerase / enoyl-CoA isomerase: fadB.
7) (S)-3-Hydroxytetradecanoyl-CoA <=> 3-Oxotetradecanoyl-CoA. (S)-3-Hydroxytetradecanoyl-CoA + NAD+ <=> 3-Oxotetradecanoyl-CoA + NADH (R04739, EC 1.1.1.35). Catalysed by 3-hydroxyacyl-CoA dehydrogenase / enoyl-CoA hydratase / 3-hydroxybutyryl-CoA epimerase / enoyl-CoA isomerase: fadB.
8) 3-Oxotetradecanoyl-CoA <=> Lauroyl-CoA + Acetyl-CoA. Lauroyl-CoA + Acetyl-CoA <=> CoA + 3-Oxotetradecanoyl-CoA (R03858, EC 2.3.1.16). Catalysed by acetyl-CoA acyltransferase: fadA.
9) Lauroyl-CoA => 2-trans-Dodecenoyl-CoA. Lauroyl-CoA + FAD <=> 2-trans-Dodecenoyl-CoA + FADH2 (R03857, EC 1.3.99.-). Catalysed by acyl-CoA dehydrogenase: AOC03_04690.
10) 2-trans-Dodecenoyl-CoA <=> (S)-3-Hydroxydodecanoyl-CoA. (S)-3-Hydroxydodecanoyl-CoA <=> 2-trans-Dodecenoyl-CoA + H2O (R04170, EC 4.2.1.17). Catalysed by 3-hydroxyacyl-CoA dehydrogenase / enoyl-CoA hydratase / 3-hydroxybutyryl-CoA epimerase / enoyl-CoA isomerase: fadB.
11) (S)-3-Hydroxydodecanoyl-CoA <=> 3-Oxododecanoyl-CoA. (S)-3-Hydroxydodecanoyl-CoA + NAD+ <=> 3-Oxododecanoyl-CoA + NADH + H+ (R04741, EC 1.1.1.35). Catalysed by 3-hydroxyacyl-CoA dehydrogenase / enoyl-CoA hydratase / 3-hydroxybutyryl-CoA epimerase / enoyl-CoA isomerase: fadB.
12) 3-Oxododecanoyl-CoA <=> Decanoyl-CoA + Acetyl-CoA. Decanoyl-CoA + Acetyl-CoA <=> CoA + 3-Oxododecanoyl-CoA (R04742, EC 2.3.1.16). Catalysed by acetyl-CoA acyltransferase: fadA.
13) Decanoyl-CoA => trans-Dec-2-enoyl-CoA. Decanoyl-CoA + FAD <=> trans-Dec-2-enoyl-CoA + FADH2 (R04754, EC 1.3.99.-). Catalysed by acyl-CoA dehydrogenase: AOC03_04690.
14) trans-Dec-2-enoyl-CoA <=> (S)-Hydroxydecanoyl-CoA. (S)-Hydroxydecanoyl-CoA <=> trans-Dec-2-enoyl-CoA + H2O (R04744, EC 4.2.1.17). Catalysed by 3-hydroxyacyl-CoA dehydrogenase / enoyl-CoA hydratase / 3-hydroxybutyryl-CoA epimerase / enoyl-CoA isomerase: fadB.
15) (S)-Hydroxydecanoyl-CoA <=> 3-Oxodecanoyl-CoA. Reaction R04743. No gene is listed for this step.
16) 3-Oxodecanoyl-CoA <=> Octanoyl-CoA + Acetyl-CoA. Octanoyl-CoA + Acetyl-CoA <=> CoA + 3-Oxodecanoyl-CoA (R03778, EC 2.3.1.16). Catalysed by acetyl-CoA acyltransferase: fadA.
17) Octanoyl-CoA => trans-Oct-2-enoyl-CoA. Octanoyl-CoA + FAD <=> trans-Oct-2-enoyl-CoA + FADH2 (R03777, EC 1.3.99.-). Catalysed by acyl-CoA dehydrogenase: AOC03_04690.
18) trans-Oct-2-enoyl-CoA <=> (S)-3-Hydroxyoctanoyl-CoA. (S)-3-Hydroxyoctanoyl-CoA <=> trans-Oct-2-enoyl-CoA + H2O (R04746, EC 4.2.1.17). Catalysed by 3-hydroxyacyl-CoA dehydrogenase / enoyl-CoA hydratase / 3-hydroxybutyryl-CoA epimerase / enoyl-CoA isomerase: fadB.
19) (S)-3-Hydroxyoctanoyl-CoA <=> 3-Oxooctanoyl-CoA. (S)-3-Hydroxyoctanoyl-CoA + NAD+ <=> 3-Oxooctanoyl-CoA + NADH + H+ (R04745, EC 1.1.1.35). Catalysed by 3-hydroxyacyl-CoA dehydrogenase / enoyl-CoA hydratase / 3-hydroxybutyryl-CoA epimerase / enoyl-CoA isomerase: fadB.
20) 3-Oxooctanoyl-CoA <=> Hexanoyl-CoA + Acetyl-CoA. Hexanoyl-CoA + Acetyl-CoA <=> CoA + 3-Oxooctanoyl-CoA (R04747, EC 2.3.1.16). Catalysed by acetyl-CoA acyltransferase: fadA.
21) Hexanoyl-CoA => trans-Hex-2-enoyl-CoA. Hexanoyl-CoA + FAD <=> trans-Hex-2-enoyl-CoA + FADH2 (R04751, EC 1.3.99.-). Catalysed by acyl-CoA dehydrogenase: AOC03_04690.
22) trans-Hex-2-enoyl-CoA <=> (S)-Hydroxyhexanoyl-CoA. (S)-Hydroxyhexanoyl-CoA <=> trans-Hex-2-enoyl-CoA + H2O (R04749, EC 4.2.1.17). Catalysed by 3-hydroxyacyl-CoA dehydrogenase / enoyl-CoA hydratase / 3-hydroxybutyryl-CoA epimerase / enoyl-CoA isomerase: fadB.
23) (S)-Hydroxyhexanoyl-CoA <=> 3-Oxohexanoyl-CoA. (S)-Hydroxyhexanoyl-CoA + NAD+ <=> 3-Oxohexanoyl-CoA + NADH + H+ (R04748, EC 1.1.1.35). Catalysed by 3-hydroxyacyl-CoA dehydrogenase / enoyl-CoA hydratase / 3-hydroxybutyryl-CoA epimerase / enoyl-CoA isomerase: fadB.
24) 3-Oxohexanoyl-CoA <=> Butanoyl-CoA + Acetyl-CoA. Acetyl-CoA + Butanoyl-CoA <=> CoA + 3-Oxohexanoyl-CoA (R01177, EC 2.3.1.16, 2.3.1.9). Catalysed by acetyl-CoA C-acetyltransferase: AOC03_07860, AOC03_11265; acetyl-CoA acyltransferase: fadA.
25) Butanoyl-CoA <=> Crotonoyl-CoA. Butanoyl-CoA + FAD <=> FADH2 + Crotonoyl-CoA (R01175, EC 1.3.99.-). Catalysed by acyl-CoA dehydrogenase: AOC03_04690.
26) Crotonoyl-CoA <=> (S)-3-Hydroxybutanoyl-CoA. (S)-3-Hydroxybutanoyl-CoA <=> Crotonoyl-CoA + H2O (R03026, EC 4.2.1.17). Catalysed by 3-hydroxyacyl-CoA dehydrogenase / enoyl-CoA hydratase / 3-hydroxybutyryl-CoA epimerase / enoyl-CoA isomerase: fadB.
27) (S)-3-Hydroxybutanoyl-CoA <=> Acetoacetyl-CoA. (S)-3-Hydroxybutanoyl-CoA + NAD+ <=> Acetoacetyl-CoA + NADH + H+ (R01975, EC 1.1.1.35). Catalysed by 3-hydroxyacyl-CoA dehydrogenase / enoyl-CoA hydratase / 3-hydroxybutyryl-CoA epimerase / enoyl-CoA isomerase: fadB.
28) Acetoacetyl-CoA <=> Acetyl-CoA. 2 Acetyl-CoA <=> CoA + Acetoacetyl-CoA (R00238, EC 2.3.1.16, 2.3.1.9). Catalysed by acetyl-CoA C-acetyltransferase: AOC03_07860, AOC03_11265; acetyl-CoA acyltransferase: fadA.

## Fatty acid biosynthesis, initiation (module M00082, partly present)
1) Acetyl-CoA => Malonyl-CoA. ATP + Acetyl-CoA + HCO3- <=> ADP + Orthophosphate + Malonyl-CoA (R00742, EC 6.4.1.2). Catalysed by acetyl-CoA carboxylase, biotin carboxylase subunit: AOC03_00560; acetyl-CoA carboxylase carboxyl transferase subunit alpha: AOC03_07280; acetyl-CoA carboxylase carboxyl transferase subunit beta: AOC03_03910; acetyl-CoA carboxylase biotin carboxyl carrier protein: AOC03_00565.
2) Malonyl-CoA => Malonyl-[acyl-carrier protein]. Malonyl-CoA + Acyl-carrier protein <=> CoA + Malonyl-[acyl-carrier protein] (R01626, EC 2.3.1.39). Catalysed by [acyl-carrier-protein] S-malonyltransferase: AOC03_03675.
3) From the substrate of step 1: Acetyl-CoA => Acetyl-[acyl-carrier protein]. Reaction R01624. No gene is listed for this step.
4) Acetyl-[acyl-carrier protein] + Malonyl-[acyl-carrier protein] => Acetoacetyl-[acp]. Reaction R04355 (AOC03_05015, AOC03_05395), as in step 1 of module M00083.

## Further reactions
- Hexadecanoic acid => Palmitoyl-CoA. ATP + Hexadecanoic acid + CoA <=> AMP + Palmitoyl-CoA + Diphosphate (R01280, EC 6.2.1.3). Catalysed by long-chain-fatty-acid---CoA ligase: AOC03_04845, AOC03_04850.
- Hexadecanoyl-[acp] => 3-Oxostearoyl-[acp]. Hexadecanoyl-[acp] + Malonyl-[acyl-carrier protein] <=> 3-Oxostearoyl-[acp] + Acyl-carrier protein + CO2 (R07762, EC 2.3.1.179, 2.3.1.41). Catalysed by 3-oxoacyl-[acyl-carrier-protein] synthase I: AOC03_05015; 3-oxoacyl-[acyl-carrier-protein] synthase II: AOC03_05395.
- 3-Oxostearoyl-[acp] => (3R)-3-Hydroxyoctadecanoyl-[acyl-carrier protein]. 3-Oxostearoyl-[acp] + NADPH + H+ <=> (3R)-3-Hydroxyoctadecanoyl-[acyl-carrier protein] + NADP+ (R07763, EC 1.1.1.100). Catalysed by 3-oxoacyl-[acyl-carrier protein] reductase: fabG, AOC03_04885, AOC03_12345.
- (3R)-3-Hydroxyoctadecanoyl-[acyl-carrier protein] => (2E)-Octadecenoyl-[acp]. (3R)-3-Hydroxyoctadecanoyl-[acyl-carrier protein] <=> (2E)-Octadecenoyl-[acp] + H2O (R07764, EC 2.3.1.-, 4.2.1.-). Catalysed by 3-hydroxyacyl-[acyl-carrier-protein] dehydratase: AOC03_10675.
- (2E)-Octadecenoyl-[acp] => Octadecanoyl-[acyl-carrier protein]. (2E)-Octadecenoyl-[acp] + NADH + H+ <=> Octadecanoyl-[acyl-carrier protein] + NAD+ (R07765, EC 1.3.1.9). Catalysed by enoyl-[acyl-carrier protein] reductase I: AOC03_00445.
- Links Stearoyl-CoA and Oleoyl-CoA. Stearoyl-CoA + 2 Ferrocytochrome b5 + Oxygen + 2 H+ <=> Oleoyl-CoA + 2 Ferricytochrome b5 + 2 H2O (R02222, EC 1.14.19.1). Catalysed by stearoyl-CoA desaturase (Delta-9 desaturase): AOC03_11745.
- Links Stearoyl-CoA and Oleoyl-CoA. Stearoyl-CoA + NADPH + H+ + Oxygen <=> Oleoyl-CoA + NADP+ + 2 H2O (R12048, EC 1.14.19.-). Catalysed by NADPH-dependent stearoyl-CoA 9-desaturase: AOC03_07115; stearoyl-CoA 9-desaturase NADPH oxidoreductase: AOC03_07120.

## Modules complete in this genome
- beta-Oxidation, acyl-CoA synthesis (M00086)
- Fatty acid biosynthesis, elongation (M00083)
- beta-Oxidation (M00087)
